Oxidative Phosphorylation in an organism or community that the file does not name
Subsystem of E3R11 (sirno/niche_expansion_data), a genome-scale metabolic model of an organism or community that the file does not name. It holds 29 reactions and 53 genes.
The model file names no subsystems; reactions are grouped by the subsystem or pathway that their identifiers have in BiGG, VMH, KEGG or MetaCyc, so a group may be only a fragment of its pathway.

reaction | equation | compartment | EC | gene rule | PMID
ATPS4rpp: ATP synthase (four protons for one ATP) (periplasm) | ADP [cytosol] + Phosphate [cytosol] + 4 H+ [periplasm] → ATP [cytosol] + 3 H+ [cytosol] + H2O [cytosol] | several | 3.6.3.14 | (SEED_fig_6666666_304704_peg_1118 and SEED_fig_6666666_304704_peg_1121 and SEED_fig_6666666_304704_peg_1123) or (SEED_fig_6666666_304704_peg_1117 and SEED_fig_6666666_304704_peg_1120 and SEED_fig_6666666_304704_peg_1121 and SEED_fig_6666666_304704_peg_1122 and SEED_fig_6666666_304704_peg_1123 and SEED_fig_6666666_304704_peg_1124) or (SEED_fig_6666666_304704_peg_1117 and SEED_fig_6666666_304704_peg_1119 and SEED_fig_6666666_304704_peg_1120 and SEED_fig_6666666_304704_peg_1121 and SEED_fig_6666666_304704_peg_1122 and SEED_fig_6666666_304704_peg_1123 and SEED_fig_6666666_304704_peg_1124) or (SEED_fig_6666666_304704_peg_1116 and SEED_fig_6666666_304704_peg_1117 and SEED_fig_6666666_304704_peg_1119 and SEED_fig_6666666_304704_peg_1120 and SEED_fig_6666666_304704_peg_1121 and SEED_fig_6666666_304704_peg_1122 and SEED_fig_6666666_304704_peg_1123 and SEED_fig_6666666_304704_peg_1124) | -
CYTBD: Cytochrome oxidase bd (ubiquinol-8: 2 protons) | 2 H+ [cytosol] + 0.5 O2 [cytosol] + Ubiquinol-8 [cytosol] → H2O [cytosol] + Ubiquinone-8 [cytosol] + 2 H+ [extracellular space] | several | - | SEED_fig_6666666_304704_peg_4309 or (SEED_fig_6666666_304704_peg_3573 and SEED_fig_6666666_304704_peg_3574) | -
CYTBDpp: Cytochrome oxidase bd (ubiquinol-8: 2 protons) (periplasm) | 2 H+ [cytosol] + 0.5 O2 [cytosol] + Ubiquinol-8 [cytosol] → H2O [cytosol] + Ubiquinone-8 [cytosol] + 2 H+ [periplasm] | several | - | SEED_fig_6666666_304704_peg_3573 or SEED_fig_6666666_304704_peg_4309 or (SEED_fig_6666666_304704_peg_1006 and SEED_fig_6666666_304704_peg_1007) or (SEED_fig_6666666_304704_peg_3573 and SEED_fig_6666666_304704_peg_3574) | -
CYTBO3: Cytochrome oxidase bo3 (ubiquinol-8: 2.5 protons) | 2.5 H+ [cytosol] + 0.5 O2 [cytosol] + Ubiquinol-8 [cytosol] → H2O [cytosol] + Ubiquinone-8 [cytosol] + 2.5 H+ [extracellular space] | several | - | SEED_fig_6666666_304704_peg_516 and SEED_fig_6666666_304704_peg_517 and SEED_fig_6666666_304704_peg_518 | -
CYTBO3_4pp: Cytochrome oxidase bo3 (ubiquinol-8: 4 protons) (periplasm) | 4 H+ [cytosol] + 0.5 O2 [cytosol] + Ubiquinol-8 [cytosol] → H2O [cytosol] + Ubiquinone-8 [cytosol] + 4 H+ [periplasm] | several | - | (SEED_fig_6666666_304704_peg_516 and SEED_fig_6666666_304704_peg_518) or (SEED_fig_6666666_304704_peg_517 and SEED_fig_6666666_304704_peg_518) or (SEED_fig_6666666_304704_peg_516 and SEED_fig_6666666_304704_peg_517 and SEED_fig_6666666_304704_peg_518) or (SEED_fig_6666666_304704_peg_515 and SEED_fig_6666666_304704_peg_516 and SEED_fig_6666666_304704_peg_517 and SEED_fig_6666666_304704_peg_518) | -
G3PD5: Glycerol-3-phosphate dehydrogenase (ubiquinone-8) | Glycerol 3-phosphate + Ubiquinone-8 → Dihydroxyacetone phosphate + Ubiquinol-8 | cytosol | - | SEED_fig_6666666_304704_peg_2164 | -
GLCDpp: Glucose dehydrogenase (ubiquinone-8 as acceptor) (periplasm) | Ubiquinone-8 [cytosol] + D-Glucose [periplasm] + H2O [periplasm] → Ubiquinol-8 [cytosol] + D-Gluconate [periplasm] + H+ [periplasm] | several | - | SEED_fig_6666666_304704_peg_778 | -
LDH_D2: D-lactate dehydrogenase | D-Lactate + Ubiquinone-8 → Pyruvate + Ubiquinol-8 | cytosol | - | SEED_fig_6666666_304704_peg_766 | -
L_LACD2: L-Lactate dehydrogenase (ubiquinone) | L-Lactate + Ubiquinone-8 → Pyruvate + Ubiquinol-8 | cytosol | 1.1.2.3 | SEED_fig_6666666_304704_peg_2286 | -
NADH5: NADH dehydrogenase (ubiquinone-8 ) | H+ + NADH + Ubiquinone-8 → NAD+ + Ubiquinol-8 | cytosol | - | SEED_fig_6666666_304704_peg_3359 | -
NADH9: NADH dehydrogenase (demethylmenaquinone-8 & 0 protons) | 2-Demethylmenaquinone 8 + H+ + NADH → 2-Demethylmenaquinol 8 + NAD+ | cytosol | - | SEED_fig_6666666_304704_peg_3359 | -
NADPHQR2: NADPH Quinone Reductase (Ubiquinone-8) | H+ + NADPH + Ubiquinone-8 → NADP+ + Ubiquinol-8 | cytosol | - | SEED_fig_6666666_304704_peg_1401 | -
NADTRHD: NAD transhydrogenase | NAD+ + NADPH → NADH + NADP+ | cytosol | 1.6.1.3 | SEED_fig_6666666_304704_peg_2865 or (SEED_fig_6666666_304704_peg_2100 and SEED_fig_6666666_304704_peg_2101) | -
NTRIR2x: Nitrite Reductase (NADH) | 5 H+ + 3 NADH + Nitrite → 2 H2O + 3 NAD+ + Ammonium | cytosol | 1.7.1.4 | SEED_fig_6666666_304704_peg_3380 | -
SUCD4: Succinate dehyrdogenase | FADH2 + Ubiquinone-8 → FAD + Ubiquinol-8 | cytosol | - | SEED_fig_6666666_304704_peg_892 and SEED_fig_6666666_304704_peg_893 and SEED_fig_6666666_304704_peg_895 | -
THD2: NAD(P) transhydrogenase | NADH [cytosol] + NADP+ [cytosol] + 2 H+ [extracellular space] → 2 H+ [cytosol] + NAD+ [cytosol] + NADPH [cytosol] | several | 1.6.1.1 | SEED_fig_6666666_304704_peg_2100 and SEED_fig_6666666_304704_peg_2101 | -
THD2pp: NAD(P) transhydrogenase (periplasm) | NADH [cytosol] + NADP+ [cytosol] + 2 H+ [periplasm] → 2 H+ [cytosol] + NAD+ [cytosol] + NADPH [cytosol] | several | 1.6.1.1 | SEED_fig_6666666_304704_peg_2100 and SEED_fig_6666666_304704_peg_2101 | -
TRDR: Thioredoxin reductase (NADPH) | H+ + NADPH + Oxidized thioredoxin → NADP+ + Reduced thioredoxin | cytosol | 1.8.1.9 | SEED_fig_6666666_304704_peg_2304 or SEED_fig_6666666_304704_peg_281 or SEED_fig_6666666_304704_peg_47 or (SEED_fig_6666666_304704_peg_1839 and SEED_fig_6666666_304704_peg_47) or (SEED_fig_6666666_304704_peg_2304 and SEED_fig_6666666_304704_peg_47) | -
CYO1b | 0.5 O2 + 2 Ferrocytochrome c C42H53FeN8O6S2 → H2O + 2 Ferricytochrome c | cytosol | - | (SEED_fig_6666666_304704_peg_1734 and SEED_fig_6666666_304704_peg_1735 and SEED_fig_6666666_304704_peg_1737) or (SEED_fig_6666666_304704_peg_1734 and SEED_fig_6666666_304704_peg_1735 and SEED_fig_6666666_304704_peg_1736 and SEED_fig_6666666_304704_peg_1737) or (SEED_fig_6666666_304704_peg_2575 and SEED_fig_6666666_304704_peg_2576 and SEED_fig_6666666_304704_peg_2577 and SEED_fig_6666666_304704_peg_2578) | -
CYO1_KT: CYO1 KT | 2 H+ [cytosol] + Ubiquinol-8 [cytosol] + 2 Ferricytochrome c [cytosol] → Ubiquinone-8 [cytosol] + 2 H+ [periplasm] + 2 Ferrocytochrome c C42H53FeN8O6S2 [cytosol] | several | - | SEED_fig_6666666_304704_peg_4273 and SEED_fig_6666666_304704_peg_4274 and SEED_fig_6666666_304704_peg_4275 | -
CYTBD2pp: Cytochrome oxidase bd (menaquinol-8: 2 protons) (periplasm) | 2 H+ [cytosol] + Menaquinol 8 [cytosol] + 0.5 O2 [cytosol] → H2O [cytosol] + Menaquinone 8 [cytosol] + 2 H+ [periplasm] | several | - | SEED_fig_6666666_304704_peg_3513 or SEED_fig_6666666_304704_peg_4309 or (SEED_fig_6666666_304704_peg_3573 and SEED_fig_6666666_304704_peg_3574) | -
L_LACD3: L-Lactate dehydrogenase (menaquinone) | L-Lactate + Menaquinone 8 → Menaquinol 8 + Pyruvate | cytosol | 1.1.2.3 | SEED_fig_6666666_304704_peg_2286 | -
DMSOR1pp: Dimethyl sulfoxide reductase (Menaquinol 8) (periplasm) | Menaquinol 8 [cytosol] + Dimethyl sulfoxide [periplasm] → Menaquinone 8 [cytosol] + Dimethyl sulfide [periplasm] + H2O [periplasm] | several | - | - | -
NADH10: NADH dehydrogenase (menaquinone-8 & 0 protons) | H+ + Menaquinone 8 + NADH → Menaquinol 8 + NAD+ | cytosol | - | SEED_fig_6666666_304704_peg_3359 or SEED_fig_6666666_304704_peg_3489 | -
TETDHpp1: Tetrathionate Dehydrogenase menaquinone 8  periplasm | Menaquinol 8 [cytosol] + Tetrathionate [periplasm] → Menaquinone 8 [cytosol] + 2 H+ [periplasm] + 2 Thiosulfate [periplasm] | several | - | - | -
NADPHQR3: NADPH Quinone Reductase (Menaquinone-8) | H+ + Menaquinone 8 + NADPH → Menaquinol 8 + NADP+ | cytosol | - | SEED_fig_6666666_304704_peg_3489 | -
TMAOR1pp: Trimethylamine N-oxide reductase (menaquinol 8) (periplasm) | Menaquinol 8 [cytosol] + H+ [periplasm] + Trimethylamine N-oxide [periplasm] → Menaquinone 8 [cytosol] + H2O [periplasm] + Trimethylamine [periplasm] | several | - | - | -
FRD7: Fumarate reductase | Fumarate + Ubiquinol-8 → Ubiquinone-8 + Succinate | cytosol | - | SEED_fig_6666666_304704_peg_2028 and SEED_fig_6666666_304704_peg_2029 and SEED_fig_6666666_304704_peg_2030 and SEED_fig_6666666_304704_peg_2031 | -
SUCDi: Succinate dehydrogenase (irreversible) | Ubiquinone-8 + Succinate → Fumarate + Ubiquinol-8 | cytosol | - | (SEED_fig_6666666_304704_peg_892 and SEED_fig_6666666_304704_peg_893) or (SEED_fig_6666666_304704_peg_892 and SEED_fig_6666666_304704_peg_893 and SEED_fig_6666666_304704_peg_894) or (SEED_fig_6666666_304704_peg_892 and SEED_fig_6666666_304704_peg_893 and SEED_fig_6666666_304704_peg_895) or (SEED_fig_6666666_304704_peg_892 and SEED_fig_6666666_304704_peg_893 and SEED_fig_6666666_304704_peg_894 and SEED_fig_6666666_304704_peg_895) | -